Pathway: Biosynthesis of cofactors - Peterkaempfera podocarpi
KEGG pathway ppod01240
Organism: Peterkaempfera podocarpi (Prokaryotes > Bacteria > Actinomycetota > Peterkaempfera)
Projected from a reference pathway through KEGG orthologs, so not all of it need apply to this organism.
Only part of this genome's gene assignments is listed here.
Class: Pathway map

Lipoic acid biosynthesis, plants and bacteria, octanoyl-ACP => dihydrolipoyl-E2/H (module M00881, complete in this genome):
Step 1: Octanoyl-[acp] => [Lipoyl-carrier protein E2]-N6-octanoyl-L-lysine. Octanoyl-[acp] + Lipoyl-carrier protein E2 <=> [Lipoyl-carrier protein E2]-N6-octanoyl-L-lysine + Acyl-carrier protein (R12427, EC 2.3.1.181). Catalysed by lipoyl(octanoyl) transferase: lipB (AB0761_28340).
Step 2: [Lipoyl-carrier protein E2]-N6-octanoyl-L-lysine => Enzyme N6-(dihydrolipoyl)lysine. [Lipoyl-carrier protein E2]-N6-octanoyl-L-lysine + [Fe-S] cluster scaffold protein carrying a [4Fe-4S]2+ cluster + 2 S-Adenosyl-L-methionine + 2 Reduced [2Fe-2S] ferredoxin + 8 H+ <=> Enzyme N6-(dihydrolipoyl)lysine + [Fe-S] cluster scaffold protein + 2 Hydrogen sulfide + 4 Fe2+ + 2 L-Methionine + 2 5'-Deoxyadenosine + 2 Oxidized [2Fe-2S] ferredoxin (R12423, EC 2.8.1.8). Catalysed by lipoyl synthase: lipA (AB0761_28335).
Step 3: From the substrate of step 1: Octanoyl-[acp] => [Glycine cleavage system H]-N6-octanoyl-L-lysine. Octanoyl-[acp] + Glycine cleavage system H <=> [Glycine cleavage system H]-N6-octanoyl-L-lysine + Acyl-carrier protein (R12428, EC 2.3.1.181). Catalysed by lipoyl(octanoyl) transferase: lipB.
Step 4: [Glycine cleavage system H]-N6-octanoyl-L-lysine => Dihydrolipoylprotein. [Glycine cleavage system H]-N6-octanoyl-L-lysine + [Fe-S] cluster scaffold protein carrying a [4Fe-4S]2+ cluster + 2 S-Adenosyl-L-methionine + 2 Reduced [2Fe-2S] ferredoxin + 8 H+ <=> Dihydrolipoylprotein + [Fe-S] cluster scaffold protein + 2 Hydrogen sulfide + 4 Fe2+ + 2 L-Methionine + 2 5'-Deoxyadenosine + 2 Oxidized [2Fe-2S] ferredoxin (R12424, EC 2.8.1.8). Catalysed by lipoyl synthase: lipA.

Adenine ribonucleotide biosynthesis, IMP => ADP,ATP (module M00049, complete in this genome):
Step 1: IMP => N6-(1,2-Dicarboxyethyl)-AMP. GTP + IMP + L-Aspartate <=> GDP + Orthophosphate + N6-(1,2-Dicarboxyethyl)-AMP (R01135, EC 6.3.4.4). Catalysed by adenylosuccinate synthase: AB0761_20100.
Step 2: N6-(1,2-Dicarboxyethyl)-AMP => AMP. N6-(1,2-Dicarboxyethyl)-AMP <=> Fumarate + AMP (R01083, EC 4.3.2.2). Catalysed by adenylosuccinate lyase: purB (AB0761_31880).
Step 3: AMP => ADP. Reaction R00127 or R00333.
Step 4: ADP => ATP. ATP + NDP <=> ADP + Nucleoside triphosphate (R00331, EC 2.7.4.6). Catalysed by nucleoside-diphosphate kinase: ndk (AB0761_25365).

Cobalamin biosynthesis, cobyrinate a,c-diamide => cobalamin (module M00122, partly present):
Step 1: Cob(II)yrinate a,c diamide => Adenosyl cobyrinate a,c diamide. 2 ATP + 2 Cob(II)yrinate a,c diamide + [Reduced NADPH---hemoprotein reductase] <=> 2 Triphosphate + 2 Adenosyl cobyrinate a,c diamide + [Oxidized NADPH---hemoprotein reductase] (R12184, EC 2.5.1.17). Catalysed by cob(I)alamin adenosyltransferase: cobO (AB0761_11260).
Step 2: Adenosyl cobyrinate a,c diamide => Adenosyl cobyrinate hexaamide. Reaction R05225.
Step 3: Adenosyl cobyrinate hexaamide => Adenosyl cobinamide. Reaction R07302.
Step 4: Adenosyl cobinamide => Adenosyl cobinamide phosphate. Adenosyl cobinamide + ATP <=> Adenosyl cobinamide phosphate + ADP (R05221, EC 2.7.1.156). Catalysed by adenosylcobinamide kinase / adenosylcobinamide-phosphate guanylyltransferase: cobU (AB0761_28410). Alternatively: Adenosyl cobinamide + GTP <=> Adenosyl cobinamide phosphate + GDP (R06558, EC 2.7.1.156). Catalysed by adenosylcobinamide kinase / adenosylcobinamide-phosphate guanylyltransferase: cobU.
Step 5: Adenosyl cobinamide phosphate => Adenosine-GDP-cobinamide. Adenosyl cobinamide phosphate + GTP <=> Adenosine-GDP-cobinamide + Diphosphate (R05222, EC 2.7.7.62). Catalysed by adenosylcobinamide kinase / adenosylcobinamide-phosphate guanylyltransferase: cobU.
Step 6: New starting compound: Dimethylbenzimidazole => N1-(5-Phospho-alpha-D-ribosyl)-5,6-dimethylbenzimidazole. Nicotinate D-ribonucleotide + Dimethylbenzimidazole <=> Nicotinate + N1-(5-Phospho-alpha-D-ribosyl)-5,6-dimethylbenzimidazole + H+ (R04148, EC 2.4.2.21). Catalysed by nicotinate-nucleotide--dimethylbenzimidazole phosphoribosyltransferase: cobT (AB0761_08170), AB0761_28405.
Step 7: N1-(5-Phospho-alpha-D-ribosyl)-5,6-dimethylbenzimidazole => alpha-Ribazole. Reaction R04594.
Step 8: Adenosine-GDP-cobinamide + alpha-Ribazole => Cobamide coenzyme. Cobamide coenzyme + GMP <=> Adenosine-GDP-cobinamide + alpha-Ribazole (R05223, EC 2.7.8.26). Catalysed by adenosylcobinamide-GDP ribazoletransferase: AB0761_28400.

Siroheme biosynthesis, glutamyl-tRNA => siroheme (module M00846, partly present):
Step 1: L-Glutamyl-tRNA(Glu) => (S)-4-Amino-5-oxopentanoate. Reaction R04109.
Step 2: (S)-4-Amino-5-oxopentanoate => 5-Aminolevulinate. Reaction R02272.
Step 3: 5-Aminolevulinate => Porphobilinogen. 2 5-Aminolevulinate <=> Porphobilinogen + 2 H2O (R00036, EC 4.2.1.24). Catalysed by porphobilinogen synthase: hemB (AB0761_17215).
Step 4: Porphobilinogen => Hydroxymethylbilane. 4 Porphobilinogen + H2O <=> Hydroxymethylbilane + 4 Ammonia (R00084, EC 2.5.1.61). Catalysed by hydroxymethylbilane synthase: hemC (AB0761_09555), hemC (AB0761_17225).
Step 5: Hydroxymethylbilane => Uroporphyrinogen III. Reaction R03165.
Step 6: Uroporphyrinogen III => Precorrin 2. 2 S-Adenosyl-L-methionine + Uroporphyrinogen III <=> 2 S-Adenosyl-L-homocysteine + Precorrin 2 (R03194, EC 2.1.1.107). Catalysed by uroporphyrin-III C-methyltransferase / precorrin-2 dehydrogenase / sirohydrochlorin ferrochelatase: cobA (AB0761_08165).
Step 7: Precorrin 2 => Sirohydrochlorin. Precorrin 2 + NAD+ <=> Sirohydrochlorin + NADH + H+ (R03947, EC 1.3.1.76). Catalysed by uroporphyrin-III C-methyltransferase / precorrin-2 dehydrogenase / sirohydrochlorin ferrochelatase: cobA.
Step 8: Sirohydrochlorin => Siroheme. Siroheme + 2 H+ <=> Fe2+ + Sirohydrochlorin (R02864, EC 4.99.1.4). Catalysed by uroporphyrin-III C-methyltransferase / precorrin-2 dehydrogenase / sirohydrochlorin ferrochelatase: cobA.

Heme biosynthesis, bacteria, glutamyl-tRNA => coproporphyrin III => heme (module M00926, partly present):
Step 1: L-Glutamyl-tRNA(Glu) => (S)-4-Amino-5-oxopentanoate. Reaction R04109.
Step 2: (S)-4-Amino-5-oxopentanoate => 5-Aminolevulinate. Reaction R02272.
Step 3: 5-Aminolevulinate => Porphobilinogen. Reaction R00036 (hemB), as in step 3 of module M00846.
Step 4: Porphobilinogen => Hydroxymethylbilane. Reaction R00084 (hemC), as in step 4 of module M00846.
Step 5: Hydroxymethylbilane => Uroporphyrinogen III. Reaction R03165.
Step 6: Uroporphyrinogen III => Coproporphyrinogen III. Uroporphyrinogen III <=> Coproporphyrinogen III + 4 CO2 (R03197, EC 4.1.1.37). Catalysed by uroporphyrinogen decarboxylase: hemE (AB0761_11940).
Step 7: Coproporphyrinogen III => Coproporphyrin III. Coproporphyrinogen III + 3 Oxygen <=> Coproporphyrin III + 3 Hydrogen peroxide (R04178, EC 1.3.3.15). Catalysed by protoporphyrinogen/coproporphyrinogen III oxidase: hemG (AB0761_11930).
Step 8: Coproporphyrin III => Fe-coproporphyrin III. Reaction R11329.
Step 9: Fe-coproporphyrin III => Heme. Fe-coproporphyrin III + 2 Hydrogen peroxide <=> Heme + 2 CO2 + 4 H2O (R11522, EC 1.3.98.5). Catalysed by hydrogen peroxide-dependent heme synthase: hemQ (AB0761_11925).

Pyrimidine ribonucleotide biosynthesis, UMP => UDP/UTP,CDP/CTP (module M00052, partly present):
Step 1: UMP <=> UDP. ATP + UMP <=> ADP + UDP (R00158, EC 2.7.4.22). Catalysed by uridylate kinase: pyrH (AB0761_13340).
Step 2: UDP <=> UTP. ATP + UDP <=> ADP + UTP (R00156, EC 2.7.4.6). Catalysed by nucleoside-diphosphate kinase: ndk.
Step 3: UTP => CTP. Reaction R00571 or R00573.
Step 4: CTP <=> CDP. ATP + CDP <=> ADP + CTP (R00570, EC 2.7.4.6). Catalysed by nucleoside-diphosphate kinase: ndk.

NAD biosynthesis, aspartate => quinolinate => NAD (module M00115, partly present):
Step 1: L-Aspartate => Iminoaspartate. Reaction R00481 or R07410 or R07407.
Step 2: Iminoaspartate => Quinolinate. Quinolinate + 2 H2O + Orthophosphate <=> Iminoaspartate + Glycerone phosphate (R04292, EC 2.5.1.72). Catalysed by quinolinate synthase: nadA (AB0761_28445).
Step 3: Quinolinate => Nicotinate D-ribonucleotide. Nicotinate D-ribonucleotide + Diphosphate + CO2 <=> Quinolinate + 5-Phospho-alpha-D-ribose 1-diphosphate (R03348, EC 2.4.2.19). Catalysed by nicotinate-nucleotide pyrophosphorylase (carboxylating): nadC (AB0761_17500), nadC (AB0761_37475).
Step 4: Nicotinate D-ribonucleotide => Deamino-NAD+. ATP + Nicotinate D-ribonucleotide <=> Diphosphate + Deamino-NAD+ (R03005, EC 2.7.7.18). Catalysed by nicotinate-nucleotide adenylyltransferase: nadD (AB0761_25485).
Step 5: Deamino-NAD+ => NAD+. Reaction R00189 or R00257.

Pantothenate biosynthesis, valine/L-aspartate => pantothenate (module M00119, partly present):
Step 1: L-Valine <=> 3-Methyl-2-oxobutanoic acid. L-Valine + 2-Oxoglutarate <=> 3-Methyl-2-oxobutanoic acid + L-Glutamate (R01214, EC 2.6.1.42). Catalysed by branched-chain amino acid aminotransferase: AB0761_13780.
Step 2: 3-Methyl-2-oxobutanoic acid => 2-Dehydropantoate. 5,10-Methylenetetrahydrofolate + 3-Methyl-2-oxobutanoic acid + H2O <=> Tetrahydrofolate + 2-Dehydropantoate (R01226, EC 2.1.2.11). Catalysed by 3-methyl-2-oxobutanoate hydroxymethyltransferase: panB (AB0761_27730).
Step 3: 2-Dehydropantoate => (R)-Pantoate. Reaction R02472.
Step 4: New starting compound: L-Aspartate => beta-Alanine. Reaction R00489.
Step 5: (R)-Pantoate + beta-Alanine => Pantothenate. ATP + (R)-Pantoate + beta-Alanine <=> AMP + Diphosphate + Pantothenate (R02473, EC 6.3.2.1). Catalysed by pantoate--beta-alanine ligase: panC (AB0761_17515).

Thiamine biosynthesis, archaea, AIR (+ NAD+) => TMP/TPP (module M00896, partly present):
Step 1: Glycine + NAD+ => ADP-5-ethyl-4-methylthiazole-2-carboxylate. Reaction R12026.
Step 2: ADP-5-ethyl-4-methylthiazole-2-carboxylate => 2-(2-Carboxy-4-methylthiazol-5-yl)ethyl phosphate. Reaction R10711.
Step 3: New starting compound: Aminoimidazole ribotide => 4-Amino-2-methyl-5-(phosphooxymethyl)pyrimidine. Aminoimidazole ribotide + S-Adenosyl-L-methionine <=> 4-Amino-2-methyl-5-(phosphooxymethyl)pyrimidine + 5'-Deoxyadenosine + L-Methionine + Formate + CO (R03472, EC 4.1.99.17). Catalysed by phosphomethylpyrimidine synthase: thiC (AB0761_19180).
Step 4: 4-Amino-2-methyl-5-(phosphooxymethyl)pyrimidine => 4-Amino-5-hydroxymethyl-2-methylpyrimidine diphosphate. ATP + 4-Amino-2-methyl-5-(phosphooxymethyl)pyrimidine <=> ADP + 4-Amino-5-hydroxymethyl-2-methylpyrimidine diphosphate (R04509, EC 2.7.4.7). Catalysed by hydroxymethylpyrimidine/phosphomethylpyrimidine kinase: thiD (AB0761_13615).
Step 5: 4-Amino-5-hydroxymethyl-2-methylpyrimidine diphosphate + 2-(2-Carboxy-4-methylthiazol-5-yl)ethyl phosphate => Thiamin monophosphate. 4-Amino-5-hydroxymethyl-2-methylpyrimidine diphosphate + 2-(2-Carboxy-4-methylthiazol-5-yl)ethyl phosphate <=> Thiamin monophosphate + Diphosphate + CO2 (R10712, EC 2.5.1.3). Catalysed by thiamine-phosphate pyrophosphorylase: thiE (AB0761_28775).
Step 6: Thiamin monophosphate => Thiamin diphosphate. Reaction R00617.

Further reactions:
  Cobalt-sirohydrochlorin => Cobalt-factor III. Cobalt-sirohydrochlorin + S-Adenosyl-L-methionine <=> Cobalt-factor III + S-Adenosyl-L-homocysteine (R05808, EC 2.1.1.151). Catalysed by precorrin-2/cobalt-factor-2 C20-methyltransferase: cobI (AB0761_11280).
  Cobalt-factor III => Cobalt-precorrin 4. S-Adenosyl-L-methionine + Cobalt-factor III + Reduced acceptor <=> S-Adenosyl-L-homocysteine + Cobalt-precorrin 4 + Acceptor (R11580, EC 2.1.1.272). Catalysed by cobalt-precorrin 5A hydrolase / cobalt-factor III methyltransferase / precorrin-3B C17-methyltransferase: cobJ (AB0761_11295).
  Cobalt-precorrin 4 => Cobalt-precorrin 5A. Cobalt-precorrin 4 + S-Adenosyl-L-methionine <=> Cobalt-precorrin 5A + S-Adenosyl-L-homocysteine (R05810, EC 2.1.1.271). Catalysed by precorrin-4/cobalt-precorrin-4 C11-methyltransferase: cobM (AB0761_11285).
  Cobalt-precorrin 5A => Cobalt-precorrin 5B. Cobalt-precorrin 5A + H2O <=> Cobalt-precorrin 5B + Acetaldehyde (R07772, EC 3.7.1.12). Catalysed by cobalt-precorrin 5A hydrolase / cobalt-factor III methyltransferase / precorrin-3B C17-methyltransferase: cobJ.
  Cobalt-dihydro-precorrin 6 => Cobalt-precorrin 7. Cobalt-dihydro-precorrin 6 + S-Adenosyl-L-methionine <=> Cobalt-precorrin 7 + S-Adenosyl-L-homocysteine + CO2 (R07774, EC 2.1.1.196). Catalysed by precorrin-6B C5,15-methyltransferase / cobalt-precorrin-6B C5,C15-methyltransferase: cbiE (AB0761_08175), cbiE (AB0761_11290).
  Cobalt-precorrin 7 => Cobalt-precorrin 8. Cobalt-precorrin 7 + S-Adenosyl-L-methionine <=> Cobalt-precorrin 8 + S-Adenosyl-L-homocysteine (R07775, EC 2.1.1.289). Catalysed by precorrin-6B C5,15-methyltransferase / cobalt-precorrin-6B C5,C15-methyltransferase: cbiE.
  Precorrin 2 => Precorrin 3A. S-Adenosyl-L-methionine + Precorrin 2 <=> S-Adenosyl-L-homocysteine + Precorrin 3A + H+ (R03948, EC 2.1.1.130). Catalysed by precorrin-2/cobalt-factor-2 C20-methyltransferase: cobI.
  Precorrin 3B => Precorrin 4. S-Adenosyl-L-methionine + Precorrin 3B <=> S-Adenosyl-L-homocysteine + Precorrin 4 (R05180, EC 2.1.1.131). Catalysed by cobalt-precorrin 5A hydrolase / cobalt-factor III methyltransferase / precorrin-3B C17-methyltransferase: cobJ.
  Precorrin 4 => Precorrin 5. S-Adenosyl-L-methionine + Precorrin 4 <=> S-Adenosyl-L-homocysteine + Precorrin 5 (R05181, EC 2.1.1.133). Catalysed by precorrin-4/cobalt-precorrin-4 C11-methyltransferase: cobM.
  Precorrin 6Y => Precorrin 8X. 2 S-Adenosyl-L-methionine + Precorrin 6Y <=> 2 S-Adenosyl-L-homocysteine + Precorrin 8X + CO2 (R05149, EC 2.1.1.132). Catalysed by precorrin-6B C5,15-methyltransferase / cobalt-precorrin-6B C5,C15-methyltransferase: cbiE.
  Hydrogenobyrinate a,c diamide => Cob(II)yrinate a,c diamide. Hydrogenobyrinate a,c diamide + Cobalt ion + ATP + H2O <=> Cob(II)yrinate a,c diamide + Orthophosphate + ADP + H+ (R05227, EC 6.6.1.2). Catalysed by cobaltochelatase CobN: cobN (AB0761_11250).
  Protoporphyrinogen IX => Protoporphyrin. Protoporphyrinogen IX + 3 Oxygen <=> Protoporphyrin + 3 Hydrogen peroxide (R03222, EC 1.3.3.4). Catalysed by protoporphyrinogen/coproporphyrinogen III oxidase: hemG.
  GTP => 2,5-Diamino-6-(5-phospho-D-ribosylamino)pyrimidin-4(3H)-one. GTP + 4 H2O <=> Formate + 2,5-Diamino-6-(5-phospho-D-ribosylamino)pyrimidin-4(3H)-one + 2 Orthophosphate (R00425, EC 3.5.4.25). Catalysed by GTP cyclohydrolase II: ribA (AB0761_35780).
  5-Amino-6-(1-D-ribitylamino)uracil + L-3,4-Dihydroxybutan-2-one 4-phosphate => 6,7-Dimethyl-8-(D-ribityl)lumazine. 5-Amino-6-(1-D-ribitylamino)uracil + L-3,4-Dihydroxybutan-2-one 4-phosphate <=> 6,7-Dimethyl-8-(D-ribityl)lumazine + 2 H2O + Orthophosphate (R04457, EC 2.5.1.78). Catalysed by 6,7-dimethyl-8-ribityllumazine synthase: ribH (AB0761_07565).
  4-Hydroxybenzoate + all-trans-Polyprenyl diphosphate => 4-Hydroxy-3-polyprenylbenzoate. all-trans-Polyprenyl diphosphate + 4-Hydroxybenzoate <=> 4-Hydroxy-3-polyprenylbenzoate + Diphosphate (R05000, EC 2.5.1.39). Catalysed by 4-hydroxybenzoate polyprenyltransferase: mqnP (AB0761_17095).
  3-Hydroxy-L-kynurenine => 3-Hydroxyanthranilate. 3-Hydroxy-L-kynurenine + H2O <=> 3-Hydroxyanthranilate + L-Alanine (R02668, EC 3.7.1.3). Catalysed by kynureninase: kynU (AB0761_02385).
  Glycine => Iminoglycine. Glycine + Oxygen <=> Iminoglycine + Hydrogen peroxide (R07463, EC 1.4.3.19). Catalysed by glycine oxidase: thiO (AB0761_28755).
  7,8-Dihydroneopterin => 6-(Hydroxymethyl)-7,8-dihydropterin. 7,8-Dihydroneopterin <=> Glycolaldehyde + 6-(Hydroxymethyl)-7,8-dihydropterin (R03504, EC 4.1.2.25). Catalysed by 7,8-dihydroneopterin aldolase/epimerase/oxygenase: folB (AB0761_17570).
  6-(Hydroxymethyl)-7,8-dihydropterin => Dihydropteroate. 6-(Hydroxymethyl)-7,8-dihydropterin + 4-Aminobenzoate <=> Dihydropteroate + H2O (R03066, EC 2.5.1.15). Catalysed by dihydropteroate synthase: folP (AB0761_17580).
  6-Hydroxymethyl-7,8-dihydropterin diphosphate => Dihydropteroate. 6-Hydroxymethyl-7,8-dihydropterin diphosphate + 4-Aminobenzoate <=> Diphosphate + Dihydropteroate (R03067, EC 2.5.1.15). Catalysed by dihydropteroate synthase: folP.
  Dihydropteroate => Dihydrofolate. ATP + Dihydropteroate + L-Glutamate <=> ADP + Orthophosphate + Dihydrofolate (R02237, EC 6.3.2.12, 6.3.2.17). Catalysed by dihydrofolate synthase / folylpolyglutamate synthase: AB0761_25355.
  D-Glucose 1-phosphate => UDP-glucose. UTP + D-Glucose 1-phosphate <=> Diphosphate + UDP-glucose (R00289, EC 2.7.7.9). Catalysed by UTP--glucose-1-phosphate uridylyltransferase: AB0761_16405.
  2-Oxo-3-hydroxy-4-phosphobutanoate <=> O-Phospho-4-hydroxy-L-threonine. O-Phospho-4-hydroxy-L-threonine + 2-Oxoglutarate <=> 2-Oxo-3-hydroxy-4-phosphobutanoate + L-Glutamate (R05085, EC 2.6.1.52). Catalysed by phosphoserine aminotransferase: serC (AB0761_21440).
  Pantetheine 4'-phosphate => Dephospho-CoA. ATP + Pantetheine 4'-phosphate <=> Diphosphate + Dephospho-CoA (R03035, EC 2.7.7.3). Catalysed by pantetheine-phosphate adenylyltransferase: coaD (AB0761_13575).
  L-Glutamine => Carbamoyl phosphate. 2 ATP + L-Glutamine + HCO3- + H2O <=> 2 ADP + Orthophosphate + L-Glutamate + Carbamoyl phosphate (R00575, EC 6.3.5.5). Catalysed by carbamoyl-phosphate synthase large subunit: carB (AB0761_07735); carbamoyl-phosphate synthase small subunit: carA (AB0761_07740).
  Orotate + 5-Phospho-alpha-D-ribose 1-diphosphate => Orotidine 5'-phosphate. Orotidine 5'-phosphate + Diphosphate <=> Orotate + 5-Phospho-alpha-D-ribose 1-diphosphate (R01870, EC 2.4.2.10). Catalysed by orotate phosphoribosyltransferase: pyrE (AB0761_11430), pyrE (AB0761_20050).
  Orotidine 5'-phosphate => UMP. Orotidine 5'-phosphate <=> UMP + CO2 (R00965, EC 4.1.1.23). Catalysed by orotidine-5'-phosphate decarboxylase: pyrF (AB0761_07725).
  (2S)-2-Phospholactate => (2S)-Lactyl-2-diphospho-5'-guanosine. (2S)-2-Phospholactate + GTP <=> (2S)-Lactyl-2-diphospho-5'-guanosine + Diphosphate (R09397, EC 2.7.7.68). Catalysed by 2-phospho-L-lactate/phosphoenolpyruvate guanylyltransferase: cofC (AB0761_13655).
  (2S)-Lactyl-2-diphospho-5'-guanosine + 7,8-Didemethyl-8-hydroxy-5-deazariboflavin => Coenzyme F420-0. 7,8-Didemethyl-8-hydroxy-5-deazariboflavin + (2S)-Lactyl-2-diphospho-5'-guanosine <=> Coenzyme F420-0 + GMP (R09398, EC 2.7.8.28). Catalysed by LPPG:FO 2-phospho-L-lactate transferase: cofD (AB0761_23295).
  7,8-Diaminononanoate => Dethiobiotin. ATP + 7,8-Diaminononanoate + CO2 <=> ADP + Orthophosphate + Dethiobiotin (R03182, EC 6.3.3.3). Catalysed by dethiobiotin synthetase: bioD (AB0761_02990).
  Dethiobiotin => Biotin. Dethiobiotin + Sulfur donor + 2 S-Adenosyl-L-methionine + 2 e- + 2 H+ <=> Biotin + 2 L-Methionine + 2 5'-Deoxyadenosine (R01078, EC 2.8.1.6). Catalysed by biotin synthase: bioB (AB0761_02980).
  3-[(1-Carboxyvinyl)oxy]benzoate => 6-Amino-6-deoxyfutalosine. S-Adenosyl-L-methionine + 3-[(1-Carboxyvinyl)oxy]benzoate + H2O <=> 6-Amino-6-deoxyfutalosine + L-Methionine + HCO3- (R10667, EC 2.5.1.120). Catalysed by aminodeoxyfutalosine synthase: mqnE (AB0761_17065).
  Dephospho-CoA => CoA. ATP + Dephospho-CoA <=> ADP + CoA (R00130, EC 2.7.1.24). Catalysed by dephospho-CoA kinase: coaE (AB0761_29425).
  GTP => (8S)-3',8-Cyclo-7,8-dihydroguanosine 5'-triphosphate. GTP + S-Adenosyl-L-methionine + Reduced acceptor <=> (8S)-3',8-Cyclo-7,8-dihydroguanosine 5'-triphosphate + 5'-Deoxyadenosine + L-Methionine + Acceptor (R09394, EC 4.1.99.22). Catalysed by GTP 3',8-cyclase: moaA (AB0761_11005).
  (8S)-3',8-Cyclo-7,8-dihydroguanosine 5'-triphosphate => Precursor Z. (8S)-3',8-Cyclo-7,8-dihydroguanosine 5'-triphosphate + H2O <=> Precursor Z + Diphosphate (R11372, EC 4.6.1.17). Catalysed by cyclic pyranopterin monophosphate synthase: moaC (AB0761_16395).
  3-Aminopropanal => beta-Alanine. 3-Aminopropanal + NAD+ + H2O <=> beta-Alanine + NADH + H+ (R00904, EC 1.2.1.3). Catalysed by aldehyde dehydrogenase (NAD+): AB0761_37560.
  8-Amino-7-(carboxyamino)nonanoate => Dethiobiotin. 8-Amino-7-(carboxyamino)nonanoate + ATP <=> Dethiobiotin + ADP + Orthophosphate (R12934, EC 6.3.3.3). Catalysed by dethiobiotin synthetase: bioD.
  Tetrahydrofolate => 5,10-Methylenetetrahydrofolate. 5,10-Methylenetetrahydrofolate + Glycine + H2O <=> Tetrahydrofolate + L-Serine (R00945, EC 2.1.2.1). Catalysed by glycine hydroxymethyltransferase: glyA (AB0761_13970), glyA (AB0761_14325), glyA (AB0761_22680).
  L-Glutamate => gamma-L-Glutamyl-L-cysteine. ATP + L-Glutamate + L-Cysteine <=> ADP + Orthophosphate + gamma-L-Glutamyl-L-cysteine (R00894, EC 6.3.2.2). Catalysed by glutamate---cysteine ligase: egtA (AB0761_30865).
  D-Ribose 5-phosphate + D-Glyceraldehyde 3-phosphate + L-Glutamine => Pyridoxal phosphate. D-Ribose 5-phosphate + D-Glyceraldehyde 3-phosphate + L-Glutamine <=> Pyridoxal phosphate + L-Glutamate + 3 H2O + Orthophosphate (R10089, EC 4.3.3.6). Catalysed by pyridoxal 5'-phosphate synthase pdxS subunit: pdxS (AB0761_07990); pyridoxal 5'-phosphate synthase pdxT subunit: pdxT (AB0761_07985).
  Phylloquinone => Phylloquinol. Phylloquinone + NADH + H+ <=> Phylloquinol + NAD+ (R03816, EC 1.6.5.2). Catalysed by NAD(P)H dehydrogenase (quinone): wrbA (AB0761_00705).
  GTP => 7,8-Dihydroneopterin 3'-triphosphate. GTP + H2O <=> 7,8-Dihydroneopterin 3'-triphosphate + Formate (R00424, EC 3.5.4.16). Catalysed by GTP cyclohydrolase IA: folE (AB0761_17590).
  4-Methyl-5-(2-phosphooxyethyl)thiazole + 4-Amino-5-hydroxymethyl-2-methylpyrimidine diphosphate => Thiamin monophosphate. 4-Amino-5-hydroxymethyl-2-methylpyrimidine diphosphate + 4-Methyl-5-(2-phosphooxyethyl)thiazole <=> Diphosphate + Thiamin monophosphate (R03223, EC 2.5.1.3). Catalysed by thiamine-phosphate pyrophosphorylase: thiE.
  Menaquinone => Menaquinol. Menaquinone + H+ + NADH <=> Menaquinol + NAD+ (R02964, EC 1.6.5.2). Catalysed by NAD(P)H dehydrogenase (quinone): wrbA.
  Tetrahydrofolate <=> THF-L-glutamate. ATP + Tetrahydrofolate + L-Glutamate <=> ADP + Orthophosphate + THF-L-glutamate (R00942, EC 6.3.2.17). Catalysed by dihydrofolate synthase / folylpolyglutamate synthase: AB0761_25355.
  4-Amino-5-hydroxymethyl-2-methylpyrimidine => 4-Amino-2-methyl-5-(phosphooxymethyl)pyrimidine. ATP + 4-Amino-5-hydroxymethyl-2-methylpyrimidine <=> ADP + 4-Amino-2-methyl-5-(phosphooxymethyl)pyrimidine (R03471, EC 2.7.1.49). Catalysed by hydroxymethylpyrimidine/phosphomethylpyrimidine kinase: thiD.
  Enzyme N6-(dihydrolipoyl)lysine <=> Enzyme N6-(lipoyl)lysine. Enzyme N6-(dihydrolipoyl)lysine + NAD+ <=> Enzyme N6-(lipoyl)lysine + NADH + H+ (R07618, EC 1.8.1.4). Catalysed by dihydrolipoyl dehydrogenase: lpdA (AB0761_16585), lpdA (AB0761_28390).
  L-Methionine => S-Adenosyl-L-methionine. Orthophosphate + Diphosphate + S-Adenosyl-L-methionine <=> ATP + L-Methionine + H2O (R00177, EC 2.5.1.6). Catalysed by S-adenosylmethionine synthetase: metK (AB0761_07700).
  Cob(I)alamin => Cobamide coenzyme. ATP + Cob(I)alamin <=> Triphosphate + Cobamide coenzyme (R01492, EC 2.5.1.17). Catalysed by cob(I)alamin adenosyltransferase: cobO.
  L-Cysteine => [Enzyme]-S-sulfanylcysteine. [Enzyme]-cysteine + L-Cysteine <=> [Enzyme]-S-sulfanylcysteine + L-Alanine (R07460, EC 2.8.1.7). Catalysed by cysteine desulfurase: AB0761_28490.
  THF-polyglutamate <=> THF-polyglutamate. ATP + THF-polyglutamate(n) + L-Glutamate <=> ADP + Orthophosphate + THF-polyglutamate(n+1) (R04241, EC 6.3.2.17). Catalysed by dihydrofolate synthase / folylpolyglutamate synthase: AB0761_25355.

Other genes on the map:
  folK (AB0761_17565): 2-amino-4-hydroxy-6-hydroxymethyldihydropteridine diphosphokinase [K00950; EC 2.7.6.3]

Modules complete in this genome:
  Adenine ribonucleotide biosynthesis, IMP => ADP,ATP (M00049)
  Coenzyme A biosynthesis, pantothenate => CoA (M00120)
  Biotin biosynthesis, pimeloyl-ACP/CoA => biotin (M00123)
  Lipoic acid biosynthesis, plants and bacteria, octanoyl-ACP => dihydrolipoyl-E2/H (M00881)
  Pyridoxal phosphate biosynthesis, R5P + glyceraldehyde-3P + glutamine => pyridoxal-P (M00916)
